One subsystem of Clostridium_sp_M62 (aitorres2/Analysis-of-Metabolic-Interactions-in-a-Synthetic-Consortium-Including-Butyrogenic-Gut-Microbes), a genome-scale metabolic model of an organism or community that the file does not name: 33 reactions.

1. Butanoate:CoA ligase (AMP-forming), EC 6.2.1.3
   ATP + CoA + Butyrate -> PPi + H+ + AMP + Butyryl-CoA  (cytosol)

2. Palmitate:CoA ligase (AMP-forming), EC 6.2.1.3
   ATP + CoA + Palmitate -> PPi + H+ + AMP + Palmitoyl-CoA  (cytosol)

3. FACOAL140(ISO), EC 6.2.1.3
   ATP + CoA + fa1 -> PPi + AMP + fa1coa  (cytosol)

4. FACOAL150(anteiso), EC 6.2.1.3
   ATP + CoA + fa4 -> PPi + AMP + fa4coa  (cytosol)

5. FACOAL150(ISO), EC 6.2.1.3
   ATP + CoA + fa3 -> PPi + AMP + fa3coa  (cytosol)

6. FACOAL160(ISO), EC 6.2.1.3
   ATP + CoA + fa6 -> PPi + AMP + fa6coa  (cytosol)

7. FACOAL170(anteiso), EC 6.2.1.3
   ATP + CoA + fa12 -> PPi + AMP + fa12coa  (cytosol)

8. FACOAL170(ISO), EC 6.2.1.3
   ATP + CoA + fa11 -> PPi + AMP + fa11coa  (cytosol)

9. acyl-coenzyme A ligase, EC 6.2.1.3
   ATP + CoA + Myristic acid -> PPi + H+ + AMP + Myristoyl-CoA  (cytosol)

10. fatty-acid-CoA ligase (decanoate transport via vectoral Co-A coupling), EC 6.2.1.3
   ATP [cytosol] + CoA [cytosol] + H+ [extracellular space] + Decanoate [extracellular space] -> PPi [cytosol] + 2 H+ [cytosol] + AMP [cytosol] + Decanoyl-CoA [cytosol]

11. fatty-acid-CoA ligase (dodecanoate transport via vectoral Co-A coupling), EC 6.2.1.3
   ATP [cytosol] + CoA [cytosol] + H+ [extracellular space] + ddca [extracellular space] -> PPi [cytosol] + 2 H+ [cytosol] + AMP [cytosol] + Lauroyl-CoA [cytosol]

12. fatty-acid-CoA ligase (tetradecanoate transport via vectoral Co-A coupling), EC 6.2.1.3
   ATP [cytosol] + CoA [cytosol] + H+ [extracellular space] + Myristic acid [extracellular space] -> PPi [cytosol] + 2 H+ [cytosol] + AMP [cytosol] + Myristoyl-CoA [cytosol]

13. fatty-acid-CoA ligase (tetradecenoate transport via vectoral Co-A coupling), EC 6.2.1.3
   ATP [cytosol] + CoA [cytosol] + H+ [extracellular space] + tetradecenoate [extracellular space] -> PPi [cytosol] + H+ [cytosol] + AMP [cytosol] + Tetradecenoyl-CoA [cytosol]

14. fatty-acid-CoA ligase (hexadecanoate transport via vectoral Co-A coupling), EC 6.2.1.3
   ATP [cytosol] + CoA [cytosol] + H+ [extracellular space] + Palmitate [extracellular space] -> PPi [cytosol] + 2 H+ [cytosol] + AMP [cytosol] + Palmitoyl-CoA [cytosol]

15. fatty-acid-CoA ligase (hexadecenoate transport via vectoral Co-A coupling), EC 6.2.1.3
   ATP [cytosol] + CoA [cytosol] + H+ [extracellular space] + hexadecenoate [extracellular space] -> PPi [cytosol] + H+ [cytosol] + AMP [cytosol] + Hexadecenoyl-CoA [cytosol]

16. fatty-acid-CoA ligase (octadecanoate transport via vectoral Co-A coupling), EC 6.2.1.3
   ATP [cytosol] + CoA [cytosol] + H+ [extracellular space] + ocdca [extracellular space] -> PPi [cytosol] + 2 H+ [cytosol] + AMP [cytosol] + strcoa [cytosol]

17. fatty-acid-CoA ligase (octadecenoate transport via vectoral Co-A coupling), EC 6.2.1.3
   ATP [cytosol] + CoA [cytosol] + H+ [extracellular space] + octadecenoate [extracellular space] -> PPi [cytosol] + H+ [cytosol] + AMP [cytosol] + Octadecenoyl-CoA [cytosol]

18. fatty-acid-CoA ligase (hexanoate transport via vectoral Co-A coupling), EC 6.2.1.3
   ATP [cytosol] + CoA [cytosol] + H+ [extracellular space] + Hexanoate [extracellular space] -> PPi [cytosol] + 2 H+ [cytosol] + AMP [cytosol] + Hexanoyl-CoA [cytosol]

19. fatty-acid-CoA ligase (octanoate transport via vectoral Co-A coupling), EC 6.2.1.3
   ATP [cytosol] + CoA [cytosol] + H+ [extracellular space] + octanoate [extracellular space] -> PPi [cytosol] + 2 H+ [cytosol] + AMP [cytosol] + Octanoyl-CoA [cytosol]

20. octanoyl-CoA ligase, EC 6.2.1.3
   ATP + CoA + octanoate -> PPi + H+ + AMP + Octanoyl-CoA  (cytosol)

21. fatty-acid--CoA ligase (octadecynoate), EC 6.2.1.3
   ATP + CoA + octadecynoate -> PPi + AMP + Octadecynoyl-CoA  (cytosol)

22. acyl-coenzyme A ligase, EC 6.2.1.3
   ATP + CoA + ocdca -> PPi + H+ + AMP + strcoa  (cytosol)

23. acyl-coenzyme A ligase, EC 6.2.1.3
   ATP + CoA + ddca -> PPi + H+ + AMP + Lauroyl-CoA  (cytosol)

24. fatty-acid--CoA ligase (decanoate), peroxisomal, EC 6.2.1.3
   ATP + CoA + Decanoate -> PPi + H+ + AMP + Decanoyl-CoA  (cytosol)

25. fatty-acid--CoA ligase (Iso-C16:1), EC 6.2.1.3
   ATP + CoA + Fatty acid (Iso-C16:1) <-> PPi + H+ + AMP + Iso-C16:1 CoA  (cytosol)

26. fatty-acid--CoA ligase (anteiso-C17:1), EC 6.2.1.3
   ATP + CoA + Fatty acid (Anteiso-C17:1) <-> PPi + H+ + AMP + Anteiso-C17:1 CoA  (cytosol)

27. fatty-acid--CoA ligase (Iso-C17:1), EC 6.2.1.3
   ATP + CoA + Fatty acid (Iso-C17:1) <-> PPi + H+ + AMP + Iso-C17:1 CoA  (cytosol)

28. fatty-acid--CoA ligase (Iso-C14:0), EC 6.2.1.3
   ATP + CoA + fa1 -> PPi + AMP + Iso-C14:0 CoA  (cytosol)

29. fatty-acid--CoA ligase (anteiso-C15:0), EC 6.2.1.3
   ATP + CoA + fa4 -> PPi + AMP + Anteiso-C15:0 CoA  (cytosol)

30. fatty-acid--CoA ligase (Iso-C15:0), EC 6.2.1.3
   ATP + CoA + fa3 -> PPi + AMP + Iso-C15:0 CoA  (cytosol)

31. fatty-acid--CoA ligase (Iso-C16:0), EC 6.2.1.3
   ATP + CoA + fa6 -> PPi + AMP + Iso-C16:0 CoA  (cytosol)

32. fatty-acid--CoA ligase (Iso-C17:0), EC 6.2.1.3
   ATP + CoA + fa11 -> PPi + AMP + Iso-C17:0 CoA  (cytosol)

33. acyl coa transferase (c18:1(c9)), EC 6.2.1.3
   ATP + CoA + Oleate -> PPi + H+ + AMP + cis-octadec-9-enoyl-coa  (cytosol)

Subsystem: gamma-linolenate biosynthesis II (animals)